One subsystem of Lactobacillus johnsonii strain An197 (Tjmoutinho/Lactobacillus), a genome-scale metabolic model of Lactobacillus johnsonii: 15 reactions and 2 genes.
The model file names no subsystems; reactions are grouped by the subsystem or pathway that their identifiers have in BiGG, VMH, KEGG or MetaCyc, so a group may be only a fragment of its pathway.

reaction | equation | compartment | EC | gene rule | PMID
L-Glutamate:tRNA(Glu) ligase (AMP-forming) | ATP + L-Glutamate + tRNA-Glu -> PPi + AMP + H+ + L-Glutamyl-tRNA-Glu | cytosol | 6.1.1.17, 6.1.1.24 | 33959_._305_._peg_._420 | -
ATP:cobinamide Cobeta-adenosyltransferase | ATP + H+ + Cobinamide -> Triphosphate + Adenosyl cobinamide | cytosol | 2.5.1.17 | - | -
Adenosyl cobinamide kinase | ATP + Adenosyl cobinamide -> ADP + H+ + Adenosyl cobinamide phosphate | cytosol | 2.7.1.156 | - | -
Adenosyl cobinamide phosphate guanyltransferase | GTP + Adenosyl cobinamide phosphate -> PPi + H+ + Adenosylcobinamide-GDP | cytosol | 2.7.7.62 | - | -
Adenosylcobalamin 5'-phosphate synthase | alpha-Ribazole + Adenosylcobinamide-GDP -> H+ + GMP + Calomide | cytosol | 2.7.8.26 | - | -
Nicotinate-nucleotide:dimethylbenzimidazole phospho-D-ribosyltransferase | Nicotinate ribonucleotide + Dimethylbenzimidazole -> H+ + Niacin + alpha-Ribazole 5'-phosphate | cytosol | 2.4.2.21 | - | -
alpha-ribazole 5-phosphate phosphatase | H2O + alpha-Ribazole 5'-phosphate -> Phosphate + alpha-Ribazole | cytosol | 3.1.3.73 | 33959_._305_._peg_._353 | -
protoheme ferro-lyase (protoporphyrin-forming) | Heme + 2 H+ -> Protoporphyrin + Fe2+ | cytosol | 4.99.1.1 | - | -
Protoporphyrinogen-IX:oxygen oxidoreductase | 6 H2O + 2 Protoporphyrin -> 3 O2 + 2 ProtoporphyrinogenIX | cytosol | 1.3.3.4 | - | -
Coproporphyrinogen:oxygen oxidoreductase(decarboxylating) | 2 H2O + 2 CO2 + ProtoporphyrinogenIX -> O2 + 2 H+ + CoproporphyrinogenIII | cytosol | 1.3.3.3 | - | -
Uroporphyrinogen-III carboxy-lyase | 4 CO2 + CoproporphyrinogenIII -> 4 H+ + UroporphyrinogenIII | cytosol | 4.1.1.37 | - | -
S-Adenosyl-L-methionine:uroporphyrin-III C-methyltransferase | 2 S-Adenosyl-L-methionine + UroporphyrinogenIII -> 2 S-Adenosyl-homocysteine + H+ + Precorrin 2 | cytosol | 2.1.1.107 | - | -
S-Adenosyl-L-methionine:uroporphyrin-III C-methyltransferase | NAD + Precorrin 2 -> NADH + 2 H+ + Sirohydrochlorin | cytosol | 1.3.1.76 | - | -
S-Adenosyl-L-methionine:uroporphyrin-III C-methyltransferase | Sirohydrochlorin + Fe2+ -> 2 H+ + Siroheme | cytosol | 4.99.1.4 | - | -
Fe(II):oxygen oxidoreductase | 2 H2O + 4 fe3 -> O2 + 4 H+ + 4 Fe2+ | cytosol | 1.16.3.1 | - | -

Subsystem: Porphyrin and chlorophyll metabolism